A KEGG organism pathway
Organism: Campylobacter fetus subsp. venerealis 97/608 (Prokaryotes > Bacteria > Campylobacterota > Campylobacter)
Projected from a reference pathway through KEGG orthologs, so not all of it need apply to this organism.

[Reaction sequence 1]
1. D-Fructose 6-phosphate => D-Glucosamine 6-phosphate. L-Glutamine + D-Fructose 6-phosphate <=> L-Glutamate + D-Glucosamine 6-phosphate (R00768, EC 2.6.1.16). Catalysed by glutamine---fructose-6-phosphate transaminase (isomerizing): glmS (CFV97608_0633).
2. D-Glucosamine 6-phosphate <=> alpha-D-Glucosamine 1-phosphate. alpha-D-Glucosamine 1-phosphate <=> D-Glucosamine 6-phosphate (R02060, EC 5.4.2.10). Catalysed by phosphoglucosamine mutase: glmM (CFV97608_1843).
3. alpha-D-Glucosamine 1-phosphate => N-Acetyl-alpha-D-glucosamine 1-phosphate. Acetyl-CoA + alpha-D-Glucosamine 1-phosphate <=> CoA + N-Acetyl-alpha-D-glucosamine 1-phosphate (R05332, EC 2.3.1.157). Catalysed by bifunctional UDP-N-acetylglucosamine pyrophosphorylase / glucosamine-1-phosphate N-acetyltransferase: glmU (CFV97608_0817).
4. N-Acetyl-alpha-D-glucosamine 1-phosphate => UDP-N-acetyl-alpha-D-glucosamine. UTP + N-Acetyl-alpha-D-glucosamine 1-phosphate <=> Diphosphate + UDP-N-acetyl-alpha-D-glucosamine (R00416, EC 2.7.7.23). Catalysed by bifunctional UDP-N-acetylglucosamine pyrophosphorylase / glucosamine-1-phosphate N-acetyltransferase: glmU.
5. UDP-N-acetyl-alpha-D-glucosamine => UDP-N-acetyl-3-(1-carboxyvinyl)-D-glucosamine. Phosphoenolpyruvate + UDP-N-acetyl-alpha-D-glucosamine <=> UDP-N-acetyl-3-(1-carboxyvinyl)-D-glucosamine + Orthophosphate (R00660, EC 2.5.1.7). Catalysed by UDP-N-acetylglucosamine 1-carboxyvinyltransferase: murA (CFV97608_0951).
6. UDP-N-acetyl-3-(1-carboxyvinyl)-D-glucosamine => UDP-N-acetylmuramate. UDP-N-acetylmuramate + NAD+ <=> UDP-N-acetyl-3-(1-carboxyvinyl)-D-glucosamine + NADH + H+ (R03191, EC 1.3.1.98). Catalysed by UDP-N-acetylmuramate dehydrogenase: murB (CFV97608_0207). Alternatively: UDP-N-acetylmuramate + NADP+ <=> UDP-N-acetyl-3-(1-carboxyvinyl)-D-glucosamine + NADPH + H+ (R03192, EC 1.3.1.98). Catalysed by UDP-N-acetylmuramate dehydrogenase: murB.

[Reaction sequence 2]
1. UDP-glucose => UDP-glucuronate. UDP-glucose + H2O + 2 NAD+ <=> UDP-glucuronate + 2 NADH + 2 H+ (R00286, EC 1.1.1.22). Catalysed by UDPglucose 6-dehydrogenase: ugd (CFV97608_1526).
2. UDP-glucuronate <=> UDP-D-galacturonate (R01385, EC 5.1.3.6). Catalysed by UDP-glucuronate 4-epimerase: CFV97608_1534.

[Reaction sequence 3 (genes listed for only part of it)]
1. alpha-D-Glucose => alpha-D-Glucose 6-phosphate. Reaction R01786 or R02189. No gene is listed for this step.
2. alpha-D-Glucose 6-phosphate <=> D-Glucose 1-phosphate. D-Glucose 1-phosphate <=> alpha-D-Glucose 6-phosphate (R00959, EC 5.4.2.2). Catalysed by phosphomannomutase / phosphoglucomutase: CFV97608_0103.
3. D-Glucose 1-phosphate <=> UDP-glucose. UTP + D-Glucose 1-phosphate <=> Diphosphate + UDP-glucose (R00289, EC 2.7.7.9). Catalysed by UTP--glucose-1-phosphate uridylyltransferase: galU (CFV97608_0078).

[Reaction sequence 4 (genes listed for only part of it)]
1. D-Mannose => D-Mannose 6-phosphate. Reaction R01326. No gene is listed for this step.
2. D-Mannose 6-phosphate <=> D-Mannose 1-phosphate (R01818, EC 5.4.2.8). Catalysed by phosphomannomutase / phosphoglucomutase: CFV97608_0103.
3. D-Mannose 1-phosphate <=> GDP-mannose. GTP + D-Mannose 1-phosphate <=> Diphosphate + GDP-mannose (R00885, EC 2.7.7.13). Catalysed by mannose-1-phosphate guanylyltransferase: CFV97608_0104.

[Further reactions]
- UDP-glucose <=> UDP-alpha-D-galactose (R00291, EC 5.1.3.2). Catalysed by UDP-glucose 4-epimerase: gne (CFV97608_1530).
- Chitobiose => N-Acetyl-D-glucosamine. Chitobiose + H2O <=> 2 N-Acetyl-D-glucosamine (R00022, EC 3.2.1.52). Catalysed by beta-N-acetylhexosaminidase: CFV97608_0842.
- alpha-D-Glucose 6-phosphate <=> beta-D-Fructose 6-phosphate (R02740, EC 5.3.1.9). Catalysed by glucose-6-phosphate isomerase: pgi (CFV97608_0079).
- alpha-D-Glucose 6-phosphate <=> D-Fructose 6-phosphate (R13199, EC 5.3.1.9). Catalysed by glucose-6-phosphate isomerase: pgi.

[Other genes on the map]
- CFV97608_1535: polysaccharide biosynthesis protein [K02474; EC 1.1.1.136, 1.1.1.-]
- pseB (CFV97608_1760): UDP-N-acetylglucosamine 4,6-dehydratase [K15894; EC 4.2.1.115]
- pseC (CFV97608_1700): UDP-2-acetamido-2,6-dideoxy-beta-L-arabino-hex-4-ulose aminotransferase [K15895; EC 2.6.1.92]
- pseH (CFV97608_1761): UDP-4-amino-4,6-dideoxy-beta-L-AltNAc o-acetyltransferase [K15896; EC 2.3.1.202]
- pseI (CFV97608_1689): pseudaminic acid synthase [K15898; EC 2.5.1.97]
- pseF (CFV97608_1682): CMP-pseudaminic acid synthetase [K15899; EC 2.7.7.81]
- pglF (CFV97608_1493): N-acetyl-hexosamine dehydratase [K15912; EC 4.2.1.135]
- pglE (CFV97608_1494): N-acetyl-hexosamine aminotransferase [K15910; EC 2.6.1.34]
- pglD (CFV97608_1518): N-acetyl-hexosamine acetyltransferase [K15913; EC 2.3.1.203]
- CFV97608_1730: DegT/DnrJ/EryC1/StrS aminotransferase family protein [K13010; EC 2.6.1.102]

The pathway described above: Amino sugar and nucleotide sugar metabolism - Campylobacter fetus subsp. venerealis 97/608
KEGG pathway cfx00520
Class: Metabolism > Glycan biosynthesis and metabolism

[Modules complete in this genome]
- UDP-GlcNAc biosynthesis, prokaryotes, Fru-6P => UDP-GlcNAc (M00909)
- UDP-MurNAc biosynthesis, Fru-6P => UDP-MurNAc (M00995)
- UDP-GlcA/GalA biosynthesis, UDP-Glc => UDP-GlcA => UDP-GalA (M00999)
